One subsystem of m9-EX_fru_e:10.0Context_Model (extrevaro/e-merlin), a genome-scale metabolic model of Escherichia coli str. K-12 substr. MG1655: 9 reactions and 12 genes.
The model file names no subsystems; reactions are grouped by the subsystem or pathway that their identifiers have in BiGG, VMH, KEGG or MetaCyc, so a group may be only a fragment of its pathway.

- Dopamine + H2O + O2 -> 3,4-Dihydroxyphenylacetaldehyde + Hydrogen peroxide + Ammonium in the periplasm. 4-(2-Aminoethyl)-1,2-benzenediol:oxygen oxidoreductase(deaminating)(flavin-containing) (EC 1.4.3.21, 1.4.3.4, 1.4.9.2), encoded by tynA [b1386].
- Allantoin + H2O -> Allantoate + H+ in the cytosol. Allantoinase (EC 3.5.2.5), encoded by allB [b0512].
- ATP C10H12N5O13P3 + CO2 + Ammonium <-> ADP C10H12N5O10P2 + Carbamoyl phosphate + 2 H+ in the cytosol. Carbamate kinase (EC 2.7.2.2), encoded by yahI [b0323] or ybcF [b0521] or yqeA [b2874].
- Cyanate + 3 H+ + Bicarbonate -> 2 CO2 + Ammonium in the cytosol. Cyanate aminohydrolase (EC 4.2.1.104), encoded by cynS [b0340].
- Ubiquinol-8 [cytosol] + Nitrate [periplasm] -> Ubiquinone-8 [cytosol] + H2O [periplasm] + Nitrite [periplasm]. Nitrate reductase (Ubiquinol-8), encoded by napC [b2202] and napB [b2203] and napH [b2204] and napG [b2205] and napA [b2206].
- Menaquinol 8 [cytosol] + Nitrate [periplasm] -> Menaquinone 8 [cytosol] + H2O [periplasm] + Nitrite [periplasm]. Nitrate reductase (Menaquinol-8) (periplasm) (EC 1.7.99.4), encoded by napC [b2202] and napB [b2203] and napA [b2206].
- H2O + O2 + Phenethylamine -> Hydrogen peroxide + Ammonium + Phenylacetaldehyde in the periplasm. Phenethylamine oxidase (EC 1.4.3.21, 1.4.3.22, 1.4.3.4), encoded by tynA [b1386].
- H2O + O2 + Tyramine -> 4-Hydroxyphenylacetaldehyde + Hydrogen peroxide + Ammonium in the periplasm. Tyramine:oxygen oxidoreductase(deaminating)(flavin-containing) (periplasm) (EC 1.4.3.21, 1.4.3.22, 1.4.3.4), encoded by tynA [b1386].
- 2 H+ + H2O + (-)-Ureidoglycolate -> CO2 + Glyoxylate + 2 Ammonium in the cytosol. Ureidoglycolate hydrolase (EC 3.5.1.116, 3.5.3.19), encoded by allA [b0505].

Subsystem: Nitrogen metabolism